A KEGG organism pathway
Organism: Geobacillus sp. JS12 (Prokaryotes > Bacteria > Bacilli > Geobacillus)
Projected from a reference pathway through KEGG orthologs, so not all of it need apply to this organism.

[Interactions and regulation (reference wiring, genes placed by orthology)]
Key: -> activation, -| inhibition, => induced expression, =| repressed expression, --- binding, -+- dissociation, ..> indirect effect, -/- lost interaction, ... state change.
Orthophosphate is linked to the complex of A0V43_10170 [pstB] + A0V43_10200 [pstA]/A0V43_14855 [pstA] + A0V43_10205 [pstC]/A0V43_14850 [pstC] + A0V43_10210 [pstS]/A0V43_14845 [pstS] (relation type not given)
L-Glutamine is linked to the complex of A0V43_14935 [glnQ] + A0V43_14930 [glnP] + A0V43_14925 [glnH] (relation type not given)
Alkanesulfonate is linked to A0V43_11300 [ssuA] (relation type not given)
L-Aspartate/L-Glutamate/L-Glutamine is linked to the complex of A0V43_07525 [peb1A] + A0V43_07530 [peb1B]/A0V43_07535 [peb1B] + A0V43_07520 [peb1C] (relation type not given)
Spermidine/Putrescine is linked to the complex of A0V43_01005 [potA] + A0V43_01010 [potB] + A0V43_01015 [potC] + A0V43_01020 [potD] (relation type not given)
Molybdate is linked to the complex of A0V43_01300 [modB] + A0V43_11450 [modA] (relation type not given)
Bacitracin is linked to A0V43_09640 [bceA] (relation type not given)
Maltose/Maltodextrin is linked to A0V43_00525 [msmX] (relation type not given)
Betaine/Choline/L-Proline is linked to the complex of A0V43_17340 [opuA] + A0V43_17335 [opuBD] + A0V43_17345 [opuC] (relation type not given)
Galactose oligosaccharide/Cyclomaltodextrin/Maltodextrin is linked to the complex of A0V43_00525 [msmX] + A0V43_00900 [ganQ] + A0V43_00890 [cycB]/A0V43_01785 [cycB] (relation type not given)
L-Valine/L-Leucine/L-Isoleucine is linked to the complex of A0V43_04695 [livF]/A0V43_12780 [livF] + livG/A0V43_04690 [livG] + A0V43_04685 [livM]/A0V43_05625 [livM]/A0V43_12790 [livM] + A0V43_04680 [livH] + A0V43_05640 [livK]/A0V43_12800 [livK] (relation type not given)
Melibiose/Raffinose/Isomaltotriose is linked to the complex of A0V43_00525 [msmX] + A0V43_06040 [msmG]/A0V43_06820 [msmG] + A0V43_06045 [msmF]/A0V43_06825 [msmF] + A0V43_06830 [msmE] (relation type not given)
Lactose/L-Arabinose is linked to the complex of A0V43_08730 [lacG] + A0V43_08740 [lacE] (relation type not given)
Mannitol/D-Sorbitol is linked to A0V43_00525 [msmX] (relation type not given)
D-Methionine is linked to the complex of A0V43_12885 [metN] + A0V43_12880 [metI] (relation type not given)
Urea is linked to the complex of A0V43_07200 [urtE] + A0V43_07215 [urtC] + A0V43_07220 [urtB] + A0V43_07225 [urtA] (relation type not given)
Sucrose/Maltose/alpha,alpha-Trehalose is linked to A0V43_00525 [msmX] (relation type not given)
Aldotetraouronic acid is linked to the complex of A0V43_06700 [lplC]/A0V43_06785 [lplC] + A0V43_06705 [lplB]/A0V43_06790 [lplB] + A0V43_06710 [lplA]/A0V43_06795 [lplA] (relation type not given)
Oligopeptide is linked to the complex of A0V43_01495 [oppF] + A0V43_01490 [oppD] + A0V43_01485 [oppC] + A0V43_01480 [oppB] + A0V43_01475 [oppA] (relation type not given)
alpha,alpha-Trehalose/Maltose is linked to the complex of A0V43_08515 [thuG] + A0V43_08520 [thuF] + A0V43_08525 [thuE] (relation type not given)
Cellobiose is linked to A0V43_00525 [msmX] (relation type not given)
alpha-1,5-L-Arabinobiose/alpha-1,5-L-Arabinotriose/alpha-1,5-L-Arabinotetraose is linked to A0V43_00525 [msmX] (relation type not given)
Chitobiose is linked to A0V43_00525 [msmX] (relation type not given)
D-Glucose/D-Mannose is linked to the complex of A0V43_00525 [msmX] + A0V43_13850 [gtsC] + A0V43_13855 [gtsB] + A0V43_13860 [gtsA] (relation type not given)
Adenosine/Inosine/Uridine is linked to the complex of A0V43_03555 [bmpA] + A0V43_03570 [nupC] + A0V43_03560 [nupA] + A0V43_03565 [nupB] (relation type not given)
Zinc cation is linked to the complex of A0V43_10250 [znuC] + A0V43_10245 [znuB] + A0V43_12220 [znuA] (relation type not given)
D-Xylose is linked to the complex of A0V43_06970 [xylG] + xylF (relation type not given)
Cobalt ion is linked to the complex of A0V43_06350 [cbiQ] + A0V43_06345 [cbiO] + A0V43_06355 [cbiN] (relation type not given)
Nickel is linked to the complex of A0V43_06350 [cbiQ] + A0V43_06345 [cbiO] (relation type not given)
Biotin is linked to A0V43_12620 [bioY]/A0V43_12965 [bioY] (relation type not given)
D-Rhamnose is linked to the complex of A0V43_06110 [rhaT] + A0V43_06095 [rhaQ] + A0V43_06100 [rhaP] + A0V43_06085 [rhaS] (relation type not given)
Biotin is linked to the complex of A0V43_00480 [ecfT]/A0V43_16155 [ecfT] + cbiO + A0V43_12620 [bioY]/A0V43_12965 [bioY] (relation type not given)
myo-Inositol is linked to A0V43_07030 [inositol transport system substrate-binding protein] (relation type not given)

[Genes]
A0V43_11300: ABC transporter substrate-binding protein [K15553]
A0V43_11450: molybdate ABC transporter substrate-binding protein [K02020]
A0V43_01300: molybdenum ABC transporter permease subunit [K02018]
A0V43_01020: spermidine/putrescine ABC transporter substrate-binding protein [K11069]
A0V43_01015: spermidine/putrescine ABC transporter permease [K11070]
A0V43_01010: spermidine/putrescine ABC transporter permease [K11071]
A0V43_01005: spermidine/putrescine ABC transporter ATP-binding protein [K11072; EC 7.6.2.11]
A0V43_17345: glycine/betaine ABC transporter substrate-binding protein [K05845]
A0V43_17335: glycine/betaine ABC transporter [K05846]
A0V43_17340: glycine/betaine ABC transporter ATP-binding protein [K05847; EC 7.6.2.9]
A0V43_00525: sugar ABC transporter ATP-binding protein [K10112; EC 7.5.2.-]
A0V43_00890: ABC transporter substrate-binding protein [K15770]
A0V43_01785: cyclodextrin-binding protein [K15770]
A0V43_00900: sugar ABC transporter permease [K15772]
A0V43_06830: ABC transporter substrate-binding protein [K10117]
A0V43_06045: ABC transporter [K10118]
A0V43_06825: ABC transporter permease [K10118]
A0V43_06040: ABC transporter [K10119]
A0V43_06820: sugar ABC transporter permease [K10119]
A0V43_08740: ABC transporter substrate-binding protein [K10188]
A0V43_08730: lactose ABC transporter permease [K10190]
A0V43_06710: ABC transporter substrate-binding protein [K17318]
A0V43_06795: ABC transporter substrate-binding protein [K17318]
A0V43_06705: protein lplB [K17319]
A0V43_06790: protein lplB [K17319]
A0V43_06700: sugar ABC transporter permease [K17320]
A0V43_06785: ABC transporter permease [K17320]
A0V43_08525: ABC transporter substrate-binding protein [K10236]
A0V43_08520: ABC transporter permease [K10237]
A0V43_08515: sugar ABC transporter permease [K10238]
A0V43_03555: hypothetical protein [K07335]
A0V43_03565: branched-chain amino acid ABC transporter permease [K23535]
A0V43_03570: sugar ABC transporter permease [K23536]
A0V43_03560: heme ABC transporter ATP-binding protein [K23537]
A0V43_13860: ABC transporter substrate-binding protein [K17315]
A0V43_13855: sugar ABC transporter permease [K17316]
A0V43_13850: ABC transporter permease [K17317]
xylF (A0V43_06975): D-xylose transporter subunit XylF [K10543]
A0V43_06970: D-ribose transporter ATP-binding protein [K10545; EC 7.5.2.10]
A0V43_06085: hypothetical protein [K10559]
A0V43_06100: hypothetical protein [K10560]
A0V43_06095: hypothetical protein [K10561]
A0V43_06110: ABC transporter [K10562; EC 7.5.2.-]
A0V43_07030: rhizopine-binding protein [K17213]
A0V43_10210: phosphate-binding protein [K02040]
A0V43_14845: phosphate ABC transporter substrate-binding protein [K02040]
A0V43_10205: phosphate ABC transporter permease subunit PstC [K02037]
A0V43_14850: phosphate ABC transporter permease subunit PstC [K02037]
A0V43_10200: phosphate ABC transporter, permease protein PstA [K02038]
A0V43_14855: phosphate ABC transporter, permease protein PstA [K02038]
A0V43_10170: phosphate ABC transporter ATP-binding protein [K02036; EC 7.3.2.1]
A0V43_14925: glutamine ABC transporter substrate-binding protein [K10036]
A0V43_14930: amino acid ABC transporter permease [K10037]
A0V43_14935: peptide ABC transporter ATP-binding protein [K10038; EC 7.4.2.1]
A0V43_07525: amino acid ABC transporter substrate-binding protein [K10039]
A0V43_07530: glutamine ABC transporter permease [K10040]
A0V43_07535: glutamine ABC transporter permease [K10040]
A0V43_07520: polar amino acid ABC transporter ATP-binding protein [K10041; EC 7.4.2.1]
A0V43_05640: ethanolamine utilization protein EutJ [K01999]
A0V43_12800: ethanolamine utilization protein EutJ [K01999]
A0V43_04680: ABC transporter permease [K01997]
A0V43_04685: ABC transporter permease [K01998]
A0V43_05625: ABC transporter permease [K01998]
A0V43_12790: ABC transporter [K01998]
A0V43_04690: ABC transporter ATP-binding protein [K01995]
livG (A0V43_05630): ABC transporter ATP-binding protein [K01995]
livG (A0V43_12785): ABC transporter ATP-binding protein [K01995]
A0V43_04695: ABC transporter ATP-binding protein [K01996]
A0V43_12780: ABC transporter ATP-binding protein [K01996]
A0V43_12880: methionine ABC transporter permease [K02072]
A0V43_12885: methionine ABC transporter ATP-binding protein [K02071]
A0V43_07225: urea ABC transporter substrate-binding protein [K11959]
A0V43_07220: urea ABC transporter permease subunit UrtB [K11960]
A0V43_07215: urea ABC transporter permease subunit UrtC [K11961]
A0V43_07200: ABC transporter ATP-binding protein [K11963]
A0V43_01475: peptide ABC transporter substrate-binding protein [K15580]
A0V43_01480: peptide ABC transporter permease [K15581]
A0V43_01485: peptide ABC transporter permease [K15582]
A0V43_01490: peptide ABC transporter ATP-binding protein [K15583]
A0V43_01495: peptide ABC transporter ATP-binding protein [K10823]
A0V43_12220: adhesin [K09815]
A0V43_10245: metal ABC transporter permease [K09816]
A0V43_10250: zinc ABC transporter ATP-binding protein [K09817; EC 7.2.2.20]
A0V43_06355: cobalt ABC transporter substrate-binding protein CbiN [K02009]
A0V43_06350: cobalt ABC transporter permease [K02008]
A0V43_06345: cobalt ABC transporter ATP-binding protein [K02006]
A0V43_12620: BioY family transporter [K03523]
A0V43_12965: biotin biosynthesis protein BioY [K03523]
A0V43_00480: ABC transporter permease [K16785]
A0V43_16155: cobalt ABC transporter permease [K16785]
cbiO (A0V43_16145): energy-coupling factor transporter ATPase [K16786; EC 7.-.-.-]
cbiO (A0V43_16150): energy-coupling factor transporter ATPase [K16787; EC 7.-.-.-]
A0V43_09640: bacitracin ABC transporter ATP-binding protein [K11631]
A0V43_17325: lantibiotic permease [K20491]
A0V43_17320: lantibiotic ABC transporter permease [K20492]
A0V43_17330: lantibiotic ABC transporter ATP-binding protein [K20490]
A0V43_08155: ABC transporter permease [K19341]
A0V43_08150: multidrug ABC transporter ATP-binding protein [K19340]
A0V43_13395: cell division protein FtsX [K09811]
A0V43_05430: multidrug ABC transporter permease [K16919]
A0V43_03810: multidrug ABC transporter ATP-binding protein [K18889]
A0V43_03815: multidrug ABC transporter ATP-binding protein [K18890]
A0V43_04085: multidrug ABC transporter permease [K18104; EC 7.6.2.2]
A0V43_05475: multidrug ABC transporter ATP-binding protein [K18888]

The pathway described above: ABC transporters - Geobacillus sp. JS12
KEGG pathway gej02010
Class: Environmental Information Processing > Membrane transport
